A KEGG organism pathway
Organism: Bacillus sp. WP8 (Prokaryotes > Bacteria > Bacilli > Bacillus)
Projected from a reference pathway through KEGG orthologs, so not all of it need apply to this organism.

Reaction sequence 1 (genes listed for only part of it)
1. Pyruvate => (R)-2-Methylmalate. Reaction R07399. No gene is listed for this step.
2. (R)-2-Methylmalate <=> 2-Methylmaleate. (R)-2-Methylmalate <=> 2-Methylmaleate + H2O (R03896, EC 4.2.1.35). Catalysed by 3-isopropylmalate/(R)-2-methylmalate dehydratase large subunit: QR42_12480; 3-isopropylmalate/(R)-2-methylmalate dehydratase small subunit: QR42_12475.
3. 2-Methylmaleate <=> D-erythro-3-Methylmalate. 2-Methylmaleate + H2O <=> D-erythro-3-Methylmalate (R03898, EC 4.2.1.35). Catalysed by 3-isopropylmalate/(R)-2-methylmalate dehydratase large subunit: QR42_12480; 3-isopropylmalate/(R)-2-methylmalate dehydratase small subunit: QR42_12475.
4. D-erythro-3-Methylmalate <=> 2-Oxobutanoate. 2-Oxobutanoate + CO2 + NADH + H+ <=> D-erythro-3-Methylmalate + NAD+ (R00994, EC 1.1.1.85). Catalysed by 3-isopropylmalate dehydrogenase: QR42_12485.

Further reactions
- Pyruvate => Parapyruvate. Parapyruvate <=> 2 Pyruvate (R00008, EC 4.1.3.17). Catalysed by 4-hydroxy-4-methyl-2-oxoglutarate aldolase: QR42_17125.
- Pyruvate => (S)-2-Acetolactate. (S)-2-Acetolactate + CO2 <=> 2 Pyruvate (R00226, EC 2.2.1.6). Catalysed by acetolactate synthase I/II/III large subunit: QR42_01775, QR42_12505, QR42_16435; acetolactate synthase I/III small subunit: QR42_12500.
- (S)-2-Acetolactate => (R)-Acetoin. (S)-2-Acetolactate <=> (R)-Acetoin + CO2 (R02948, EC 4.1.1.5). Catalysed by acetolactate decarboxylase: QR42_16440.
- Itaconate <=> Itaconyl-CoA. ATP + Itaconate + CoA <=> ADP + Orthophosphate + Itaconyl-CoA (R02404, EC 6.2.1.5). Catalysed by succinyl-CoA synthetase alpha subunit: QR42_07700; succinyl-CoA synthetase beta subunit: sucC (QR42_07695).

The pathway described above: C5-Branched dibasic acid metabolism - Bacillus sp. WP8
KEGG pathway bacw00660
Class: Metabolism > Carbohydrate metabolism
